A KEGG organism pathway
Organism: Wolbachia endosymbiont of Drosophila santomea (Prokaryotes > Bacteria > Alphaproteobacteria > Wolbachia)
The steps and any description are KEGG's general ones. This genome's genes are matched to them by orthology.
Only part of this genome's gene assignments is listed here.

[Reaction sequence 1]
Step 1: (S)-Malate <=> Pyruvate + CO2. (S)-Malate + NADP+ <=> Pyruvate + CO2 + NADPH + H+ (R00216, EC 1.1.1.40). Catalysed by malate dehydrogenase (oxaloacetate-decarboxylating)(NADP+): wSan_03780.
Step 2: Pyruvate <=> Phosphoenolpyruvate. ATP + Pyruvate + Orthophosphate <=> AMP + Phosphoenolpyruvate + Diphosphate (R00206, EC 2.7.9.1). Catalysed by pyruvate, orthophosphate dikinase: ppdK (wSan_04370).

[Reaction sequence 2 (genes listed for only part of it)]
Step 1: CO2 + D-Ribulose 1,5-bisphosphate <=> 3-Phospho-D-glycerate. Reaction R00024.
Step 2: 3-Phospho-D-glycerate <=> 3-Phospho-D-glyceroyl phosphate. ATP + 3-Phospho-D-glycerate <=> ADP + 3-Phospho-D-glyceroyl phosphate (R01512, EC 2.7.2.3). Catalysed by phosphoglycerate kinase: pgk (wSan_08430).
Step 3: 3-Phospho-D-glyceroyl phosphate <=> D-Glyceraldehyde 3-phosphate. D-Glyceraldehyde 3-phosphate + Orthophosphate + NAD+ <=> 3-Phospho-D-glyceroyl phosphate + NADH + H+ (R01061, EC 1.2.1.12). Catalysed by glyceraldehyde 3-phosphate dehydrogenase (phosphorylating): gap (wSan_03460).
Step 4: D-Glyceraldehyde 3-phosphate <=> Glycerone phosphate (R01015, EC 5.3.1.1). Catalysed by triosephosphate isomerase (TIM): tpiA (wSan_00770).
Step 5: D-Glyceraldehyde 3-phosphate + Glycerone phosphate <=> D-Fructose 1,6-bisphosphate. D-Fructose 1,6-bisphosphate <=> Glycerone phosphate + D-Glyceraldehyde 3-phosphate (R01068, EC 4.1.2.13). Catalysed by fructose-bisphosphate aldolase, class I: fba (wSan_11700).
Step 6: D-Fructose 1,6-bisphosphate <=> D-Fructose 6-phosphate. D-Fructose 1,6-bisphosphate + H2O <=> D-Fructose 6-phosphate + Orthophosphate (R00762, EC 3.1.3.11). Catalysed by fructose-1,6-bisphosphatase II: glpX (wSan_04350).
Step 7: D-Fructose 6-phosphate + D-Glyceraldehyde 3-phosphate <=> D-Erythrose 4-phosphate + D-Xylulose 5-phosphate (R01067, EC 2.2.1.1). Catalysed by transketolase: tkt (wSan_02980).
Step 8: D-Erythrose 4-phosphate + Glycerone phosphate <=> Sedoheptulose 1,7-bisphosphate. Sedoheptulose 1,7-bisphosphate <=> Glycerone phosphate + D-Erythrose 4-phosphate (R01829, EC 4.1.2.13). Catalysed by fructose-bisphosphate aldolase, class I: fba.
Step 9: From the product of step 7: D-Erythrose 4-phosphate + D-Fructose 6-phosphate <=> Sedoheptulose 7-phosphate + D-Glyceraldehyde 3-phosphate. Sedoheptulose 7-phosphate + D-Glyceraldehyde 3-phosphate <=> D-Erythrose 4-phosphate + D-Fructose 6-phosphate (R08575, EC 2.2.1.2). Catalysed by transaldolase: wSan_11140.
Step 10: From the product of step 8: Sedoheptulose 1,7-bisphosphate <=> Sedoheptulose 7-phosphate. Reaction R01845.
Step 11: Sedoheptulose 7-phosphate + D-Glyceraldehyde 3-phosphate <=> D-Ribose 5-phosphate + D-Xylulose 5-phosphate (R01641, EC 2.2.1.1). Catalysed by transketolase: tkt.
Step 12: D-Ribose 5-phosphate <=> D-Ribulose 5-phosphate. Reaction R01056.
Step 13: From the product of step 11: D-Xylulose 5-phosphate <=> D-Ribulose 5-phosphate. D-Ribulose 5-phosphate <=> D-Xylulose 5-phosphate (R01529, EC 5.1.3.1). Catalysed by ribulose-phosphate 3-epimerase: rpe (wSan_04560).
Step 14: D-Ribulose 5-phosphate <=> D-Ribulose 1,5-bisphosphate. Reaction R01523.

[Reaction sequence 3 (genes listed for only part of it)]
Step 1: Acetyl-CoA <=> Pyruvate. Reaction R01196 or R10866.
Step 2: Pyruvate <=> Phosphoenolpyruvate. Reaction R00206 (ppdK), as in step 2 of reaction sequence 1.
Step 3: Phosphoenolpyruvate <=> Oxaloacetate. Reaction R00345.
Step 4: Oxaloacetate <=> (S)-Malate. (S)-Malate + NAD+ <=> Oxaloacetate + NADH + H+ (R00342, EC 1.1.1.37). Catalysed by malate dehydrogenase: mdh (wSan_08080).
Step 5: (S)-Malate <=> Fumarate. (S)-Malate <=> Fumarate + H2O (R01082, EC 4.2.1.2). Catalysed by fumarate hydratase, class II: fumC (wSan_03820).
Step 6: Fumarate <=> Succinate. Quinone + Succinate <=> Hydroquinone + Fumarate (R02164, EC 1.3.5.1). Catalysed by succinate dehydrogenase flavoprotein subunit: sdhA (wSan_03360); succinate dehydrogenase iron-sulfur subunit: sdhB (wSan_04710); succinate dehydrogenase cytochrome b subunit: sdhC (wSan_11550); succinate dehydrogenase membrane anchor subunit: sdhD (wSan_11560).
Step 7: Succinate <=> Succinyl-CoA. ATP + Succinate + CoA <=> ADP + Orthophosphate + Succinyl-CoA (R00405, EC 6.2.1.5). Catalysed by succinyl-CoA synthetase alpha subunit: sucD (wSan_08810); succinyl-CoA synthetase beta subunit: sucC (wSan_08820).
Step 8: Succinyl-CoA <=> 2-Oxoglutarate. Reaction R01197.
Step 9: 2-Oxoglutarate <=> Isocitrate. Isocitrate + NADP+ <=> 2-Oxoglutarate + CO2 + NADPH + H+ (R00267, EC 1.1.1.42). Catalysed by isocitrate dehydrogenase: wSan_05280.
Step 10: Isocitrate <=> cis-Aconitate. Isocitrate <=> cis-Aconitate + H2O (R01900, EC 4.2.1.3). Catalysed by aconitate hydratase: acnA (wSan_00880).
Step 11: cis-Aconitate <=> Citrate. Citrate <=> cis-Aconitate + H2O (R01325, EC 4.2.1.3). Catalysed by aconitate hydratase: acnA.
Step 12: Citrate <=> (3S)-Citryl-CoA. Reaction R01322.
Step 13: (3S)-Citryl-CoA <=> Oxaloacetate + Acetyl-CoA. Reaction R00354.

[Further reactions]
- Propanoyl-CoA <=> (S)-Methylmalonyl-CoA. ATP + Propanoyl-CoA + HCO3- <=> ADP + Orthophosphate + (S)-Methylmalonyl-CoA (R01859, EC 6.4.1.3). Catalysed by propionyl-CoA carboxylase alpha subunit: pccA (wSan_03330); propionyl-CoA carboxylase beta subunit: pccB (wSan_08350).
- Oxaloacetate + Acetyl-CoA <=> Citrate. Citrate + CoA <=> Acetyl-CoA + H2O + Oxaloacetate (R00351, EC 2.3.3.1). Catalysed by citrate synthase: gltA (wSan_08320).
- Isocitrate <=> Oxalosuccinate. Isocitrate + NADP+ <=> Oxalosuccinate + NADPH + H+ (R01899, EC 1.1.1.42). Catalysed by isocitrate dehydrogenase: wSan_05280.
- Oxalosuccinate <=> 2-Oxoglutarate. Oxalosuccinate <=> 2-Oxoglutarate + CO2 (R00268, EC 1.1.1.42). Catalysed by isocitrate dehydrogenase: wSan_05280.
- Glycine <=> L-Serine. 5,10-Methylenetetrahydrofolate + Glycine + H2O <=> Tetrahydrofolate + L-Serine (R00945, EC 2.1.2.1). Catalysed by glycine hydroxymethyltransferase: glyA (wSan_07330).
- 2-Phospho-D-glycerate <=> Phosphoenolpyruvate. 2-Phospho-D-glycerate <=> Phosphoenolpyruvate + H2O (R00658, EC 4.2.1.11). Catalysed by enolase 1/2/3: eno (wSan_03840).
- 10-Formyltetrahydrofolate <=> 5,10-Methenyltetrahydrofolate. 5,10-Methenyltetrahydrofolate + H2O <=> 10-Formyltetrahydrofolate + H+ (R01655, EC 3.5.4.9). Catalysed by methylenetetrahydrofolate dehydrogenase (NADP+) / methenyltetrahydrofolate cyclohydrolase: folD (wSan_11170).
- 5,10-Methenyltetrahydrofolate <=> 5,10-Methylenetetrahydrofolate. 5,10-Methylenetetrahydrofolate + NADP+ <=> 5,10-Methenyltetrahydrofolate + NADPH (R01220, EC 1.5.1.5). Catalysed by methylenetetrahydrofolate dehydrogenase (NADP+) / methenyltetrahydrofolate cyclohydrolase: folD.
- (2R)-3-Sulfolactate <=> 3-Sulfopyruvate. (2R)-3-Sulfolactate + NAD+ <=> 3-Sulfopyruvate + NADH + H+ (R07136, EC 1.1.1.37). Catalysed by malate dehydrogenase: mdh.
- L-Aspartate <=> 4-Phospho-L-aspartate. ATP + L-Aspartate <=> ADP + 4-Phospho-L-aspartate (R00480, EC 2.7.2.4). Catalysed by aspartate kinase: lysC (wSan_06290).
- 4-Phospho-L-aspartate <=> L-Aspartate 4-semialdehyde. L-Aspartate 4-semialdehyde + Orthophosphate + NADP+ <=> 4-Phospho-L-aspartate + NADPH + H+ (R02291, EC 1.2.1.11). Catalysed by aspartate-semialdehyde dehydrogenase: asd (wSan_06240).
- (Z)-But-2-ene-1,2,3-tricarboxylate <=> (2S,3R)-3-Hydroxybutane-1,2,3-tricarboxylate. (2S,3R)-3-Hydroxybutane-1,2,3-tricarboxylate <=> (Z)-But-2-ene-1,2,3-tricarboxylate + H2O (R04425, EC 4.2.1.99). Catalysed by aconitate hydratase A / 2-methylisocitrate dehydratase: acnA.
- Pyruvate <=> Acetyl-CoA. Pyruvate + CoA + NAD+ <=> Acetyl-CoA + CO2 + NADH + H+ (R00209, EC 1.2.1.104). Catalysed by pyruvate dehydrogenase E1 component subunit alpha: pdhA (wSan_03190); pyruvate dehydrogenase E1 component subunit beta: wSan_03660; dihydrolipoyl dehydrogenase: lpdA1 (wSan_02430), lpdA2 (wSan_04920); pyruvate dehydrogenase E2 component (dihydrolipoyllysine-residue acetyltransferase): aceF (wSan_08730).
- L-Glutamate <=> 2-Oxoglutarate. L-Glutamate + NAD+ + H2O <=> 2-Oxoglutarate + Ammonia + NADH + H+ (R00243, EC 1.4.1.2). Catalysed by glutamate dehydrogenase: wSan_01970.
- 2-Oxoglutarate <=> Succinyl-CoA. 2-Oxoglutarate + CoA + NAD+ <=> Succinyl-CoA + CO2 + NADH + H+ (R08549, EC 1.2.1.105). Catalysed by 2-oxoglutarate dehydrogenase E1 component: sucA (wSan_12280); dihydrolipoyl dehydrogenase: lpdA1, lpdA2; 2-oxoglutarate dehydrogenase E2 component (dihydrolipoamide succinyltransferase): sucB (wSan_11100).
- L-Glutamate <=> L-Glutamyl-tRNA(Glu). tRNA(Glu) + L-Glutamate + ATP <=> L-Glutamyl-tRNA(Glu) + Diphosphate + AMP (R05578, EC 6.1.1.17). Catalysed by glutamyl-tRNA synthetase: gltX1 (wSan_03350), gltX (wSan_05180).
- 5-Aminolevulinate <=> Porphobilinogen. 2 5-Aminolevulinate <=> Porphobilinogen + 2 H2O (R00036, EC 4.2.1.24). Catalysed by porphobilinogen synthase: hemB (wSan_01350).
- Porphobilinogen <=> Hydroxymethylbilane. 4 Porphobilinogen + H2O <=> Hydroxymethylbilane + 4 Ammonia (R00084, EC 2.5.1.61). Catalysed by hydroxymethylbilane synthase: hemC (wSan_11090).
- Hydroxymethylbilane <=> Uroporphyrinogen III. Hydroxymethylbilane <=> Uroporphyrinogen III + H2O (R03165, EC 4.2.1.75). Catalysed by uroporphyrinogen-III synthase: wSan_07010.
- D-Ribose 5-phosphate <=> 5-Phospho-alpha-D-ribose 1-diphosphate. ATP + D-Ribose 5-phosphate <=> AMP + 5-Phospho-alpha-D-ribose 1-diphosphate (R01049, EC 2.7.6.1). Catalysed by ribose-phosphate pyrophosphokinase: prsA (wSan_00550).
- L-Serine <=> 5,10-Methylenetetrahydromethanopterin. L-Serine + 5,6,7,8-Tetrahydromethanopterin <=> 5,10-Methylenetetrahydromethanopterin + Glycine + H2O (R09099, EC 2.1.2.1). Catalysed by glycine hydroxymethyltransferase: glyA.
- 2-Phospho-D-glycerate <=> 3-Phospho-D-glycerate (R01518, EC 5.4.2.12). Catalysed by 2,3-bisphosphoglycerate-independent phosphoglycerate mutase: pgm (wSan_05920).
- 4-Hydroxybenzoate <=> Phenol. 4-Hydroxybenzoate <=> Phenol + CO2 (R01238, EC 4.1.1.61). Catalysed by flavin prenyltransferase: ubiX (wSan_11180).
- L-Aspartate 4-semialdehyde <=> (2S,4S)-4-Hydroxy-2,3,4,5-tetrahydrodipicolinate. L-Aspartate 4-semialdehyde + Pyruvate <=> (2S,4S)-4-Hydroxy-2,3,4,5-tetrahydrodipicolinate + H2O (R10147, EC 4.3.3.7). Catalysed by 4-hydroxy-tetrahydrodipicolinate synthase: dapA (wSan_05160).
- Ammonia <=> L-Glutamine. ATP + L-Glutamate + Ammonia <=> ADP + Orthophosphate + L-Glutamine (R00253, EC 6.3.1.2). Catalysed by glutamine synthetase: glnA (wSan_12400).
- UDP-glucose <=> UDP-glucuronate. UDP-glucose + H2O + 2 NAD+ <=> UDP-glucuronate + 2 NADH + 2 H+ (R00286, EC 1.1.1.22). Catalysed by UDPglucose 6-dehydrogenase: udg (wSan_10090).
- D-Fructose 1-phosphate <=> Glycerone phosphate. D-Fructose 1-phosphate <=> Glycerone phosphate + D-Glyceraldehyde (R02568, EC 4.1.2.13). Catalysed by fructose-bisphosphate aldolase, class I: fba.
- Pyridoxamine <=> Pyridoxal. Pyridoxamine + H2O + Oxygen <=> Pyridoxal + Ammonia + Hydrogen peroxide (R01710, EC 1.4.3.5). Catalysed by pyridoxamine 5'-phosphate oxidase: pdxH (wSan_08370).
- Pyridoxine <=> Pyridoxal. Pyridoxine + Oxygen <=> Pyridoxal + Hydrogen peroxide (R01711, EC 1.4.3.5). Catalysed by pyridoxamine 5'-phosphate oxidase: pdxH.
- L-Threonine <=> Glycine. L-Threonine <=> Glycine + Acetaldehyde (R00751, EC 4.1.2.48). Catalysed by threonine aldolase: wSan_10110, wSan_10120.
- N-Succinyl-LL-2,6-diaminoheptanedioate <=> LL-2,6-Diaminoheptanedioate. N-Succinyl-LL-2,6-diaminoheptanedioate + H2O <=> Succinate + LL-2,6-Diaminoheptanedioate (R02734, EC 3.5.1.18). Catalysed by succinyl-diaminopimelate desuccinylase: dapE (wSan_05250).
- LL-2,6-Diaminoheptanedioate <=> meso-2,6-Diaminoheptanedioate (R02735, EC 5.1.1.7). Catalysed by diaminopimelate epimerase: dapF (wSan_08800).
- 2,3,4,5-Tetrahydrodipicolinate <=> (2S,4S)-4-Hydroxy-2,3,4,5-tetrahydrodipicolinate. 2,3,4,5-Tetrahydrodipicolinate + NAD+ + H2O <=> (2S,4S)-4-Hydroxy-2,3,4,5-tetrahydrodipicolinate + NADH + H+ (R04198, EC 1.17.1.8). Catalysed by 4-hydroxy-tetrahydrodipicolinate reductase: dapB (wSan_02840).
- 2,3,4,5-Tetrahydrodipicolinate <=> (2S,4S)-4-Hydroxy-2,3,4,5-tetrahydrodipicolinate. 2,3,4,5-Tetrahydrodipicolinate + NADP+ + H2O <=> (2S,4S)-4-Hydroxy-2,3,4,5-tetrahydrodipicolinate + NADPH + H+ (R04199, EC 1.17.1.8). Catalysed by 4-hydroxy-tetrahydrodipicolinate reductase: dapB.
- 2,3,4,5-Tetrahydrodipicolinate <=> N-Succinyl-2-L-amino-6-oxoheptanedioate. Succinyl-CoA + 2,3,4,5-Tetrahydrodipicolinate + H2O <=> CoA + N-Succinyl-2-L-amino-6-oxoheptanedioate (R04365, EC 2.3.1.117). Catalysed by 2,3,4,5-tetrahydropyridine-2,6-dicarboxylate N-succinyltransferase: dapD (wSan_04580).
- N-Succinyl-LL-2,6-diaminoheptanedioate <=> N-Succinyl-2-L-amino-6-oxoheptanedioate. N-Succinyl-LL-2,6-diaminoheptanedioate + 2-Oxoglutarate <=> N-Succinyl-2-L-amino-6-oxoheptanedioate + L-Glutamate (R04475, EC 2.6.1.17). Catalysed by acetylornithine/N-succinyldiaminopimelate aminotransferase: argD1 (wSan_11210), argD2 (wSan_12060).

The pathway described above: Microbial metabolism in diverse environments - Wolbachia endosymbiont of Drosophila santomea
KEGG pathway wer01120
Class: Pathway map

[Modules complete in this genome]
- CAM (Crassulacean acid metabolism), light (M00169)

[Related pathways]
- Glycolysis / Gluconeogenesis; Citrate cycle (TCA cycle); Pentose phosphate pathway; Fructose and mannose metabolism; Purine metabolism; Glycine, serine and threonine metabolism; Lysine biosynthesis; Lysine degradation; Inositol phosphate metabolism; Pyruvate metabolism; Glyoxylate and dicarboxylate metabolism; Methane metabolism; Carbon fixation by Calvin cycle; Other carbon fixation pathways; Vitamin B6 metabolism; Nicotinate and nicotinamide metabolism; Nitrogen metabolism
